One subsystem of iYLI647 (yanglu12/FBA_Analysis), a genome-scale metabolic model of Yarrowia lipolytica CLIB122: 12 reactions and 12 genes.

- H2O + FMN → Phosphate + Riboflavin in the extracellular. acid phosphatase extracellular secreted (EC 3.1.3.102, 3.1.3.2), encoded by YALI0A12573g and YALI0E27093g and YALI0E32681g and YALI0E35222g and YALI0F23067g and YALI0F25773g.
- D Ribulose 5 phosphate → H + Formate + 3 4 dihydroxy 2 butanone 4 phosphate in the cytoplasm. 3 4 Dihydroxy 2 butanone 4 phosphate synthase (EC 4.1.99.12), no gene assigned.
- 3 4 dihydroxy 2 butanone 4 phosphate + 4 1 D Ribitylamino 5 aminouracil → 2 H2O + Phosphate + 6 7 Dimethyl 8 1 D ribityl lumazine in the cytoplasm. riboflavin synthase (EC 2.5.1.78, 2.5.1.9), encoded by YALI0A12045g.
- 2 6 7 Dimethyl 8 1 D ribityl lumazine → 4 1 D Ribitylamino 5 aminouracil + Riboflavin in the cytoplasm. riboflavin synthase (EC 2.5.1.9), encoded by YALI0C01111g.
- ATP + Riboflavin → H + ADP + FMN in the cytoplasm. riboflavin kinase (EC 2.7.1.26), encoded by YALI0B01826g.
- H + ATP + FMN → Diphosphate + FAD in the cytoplasm. FMN adenylyltransferase (EC 2.7.7.2), encoded by YALI0D25564g.
- 3 H2O + GTP → 2 H + Diphosphate + Formate + 2 5 Diamino 6 hydroxy 4 5 phosphoribosylamino pyrimidine in the cytoplasm. GTP cyclohydrolase II, encoded by YALI0E02288g.
- H2O + H + 2 5 Diamino 6 hydroxy 4 5 phosphoribosylamino pyrimidine → Ammonium + 5 Amino 6 5 phosphoribosylamino uracil in the cytoplasm. diaminohydroxyphosphoribosylaminopyrimidine deaminase, no gene assigned.
- H + Nicotinamide adenine dinucleotide phosphate reduced + 5 Amino 6 5 phosphoribosylamino uracil → NADP+ + 5 Amino 6 5 phosphoribitylamino uracil in the cytoplasm. 5 amino 6 5 phosphoribosylamino uracil reductase (EC 1.1.1.193), encoded by YALI0D06501g.
- H2O + 5 Amino 6 5 phosphoribitylamino uracil → Phosphate + 4 1 D Ribitylamino 5 aminouracil in the cytoplasm. pyrimidine phosphatase (EC 3.1.3.-, 3.1.3.104), no gene assigned.
- ATP + Riboflavin → H + ADP + FMN in the mitochondrion. riboflavin kinase mitochondrial (EC 2.7.1.26), encoded by YALI0B01826g.
- H + ATP + FMN → Diphosphate + FAD in the mitochondrion. FMN adenylyltransferase (EC 2.7.7.2), no gene assigned.

Genes: YALI0A12573g, YALI0E27093g, YALI0E32681g, YALI0E35222g, YALI0F23067g, YALI0F25773g, YALI0D06501g, YALI0D25564g, YALI0E02288g, YALI0B01826g, YALI0A12045g, YALI0C01111g

Subsystem: Riboflavin Metabolism